SRR9275565.asm1 (Gibbons-Lab/2021_microbiome_course_data): Amino Acid Metabolism
Organism: an organism or community that the file does not name
52 reactions and 23 genes.
The model file names no subsystems; reactions are grouped by the subsystem or pathway that their identifiers have in BiGG, VMH, KEGG or MetaCyc, so a group may be only a fragment of its pathway.

reaction | equation | compartment | EC | gene rule | PMID
2-Acetolactate methylmutase | (S)-2-Acetolactate => 2-Oxo-3-hydroxyisovalerate | cytosol | - | k141_894_71 | -
(R)-2,3-Dihydroxy-3-methylbutanoate:NADP+ oxidoreductase | (R)-2,3-Dihydroxy-3-methylbutanoate + Nicotinamide adenine dinucleotide phosphate <=> 2-Oxo-3-hydroxyisovalerate + H+ + Nicotinamide adenine dinucleotide phosphate - reduced | cytosol | - | k141_894_71 | -
2 methylbutanal dehydrogenase acid forming | 2 methylbutyraldehyde + H2O + Nicotinamide adenine dinucleotide <=> 2 methyl butanoic acid + 2 H+ + Nicotinamide adenine dinucleotide - reduced | cytosol | - | - | -
Acetolactate synthase | (S)-2-Acetolactate + Thiamine diphosphate <=> Hydroxy ethyl Thiamin diphosphate + Pyruvate | cytosol | 2.2.1.6 | k141_894_68 | -
O3-Acetyl-L-serine acetate-lyase (adding hydrogen sulfide) | O-Acetyl-L-serine + Reduced thioredoxin + Thiosulfate => Acetate + L-Cysteine + Sulfite + Oxidized thioredoxin + H+ | cytosol | - | k141_1085_74 | -
Aspartate transaminase | 2-Oxoglutarate + L-Cysteine => L-Glutamate + Mercaptopyruvate | cytosol | - | k141_70_12 | -
Aminopeptidase | Ala L glu L + H2O <=> L-Alanine + L-Glutamate | cytosol | - | k141_1194_10 | -
L-alanine dehydrogenase | L-Alanine + H2O + Nicotinamide adenine dinucleotide => H+ + Nicotinamide adenine dinucleotide - reduced + Ammonium + Pyruvate | cytosol | 1.4.1.1 | k141_772_49 | -
Aminopeptidase | Ala-Gln + H2O <=> L-Alanine + L-Glutamine | cytosol | - | k141_1194_10 | -
Aminopeptidase | Ala L asp L + H2O <=> L-Alanine + L-Aspartate | cytosol | - | k141_1194_10 | -
Aminopeptidase | H2O + H+ + Met L ala L C8H16N2O3S <=> L-Alanine + L-Methionine | cytosol | - | k141_1194_10 | -
Aminopeptidase | Ala-L-Thr-L + H2O <=> L-Alanine + L-Threonine | cytosol | - | k141_1194_10 | -
Aminopeptidase | L-alanylglycine + H2O <=> L-Alanine + Glycine | cytosol | - | k141_1194_10 | -
Aminopeptidase | Ala-Leu + H2O <=> L-Alanine + L-Leucine | cytosol | - | k141_1194_10 | -
Aminopeptidase | Ala-His + H2O <=> L-Alanine + L-Histidine | cytosol | - | k141_1194_10 | -
Gly-Leu aminopeptidase | Gly-Leu + H2O <=> Glycine + L-Leucine + H+ | cytosol | - | k141_1194_10 | -
Aminopeptidase | Gly asn L + H2O <=> L-Asparagine + Glycine | cytosol | - | k141_1194_10 | -
Aminopeptidase | Gly asp L + H2O <=> L-Aspartate + Glycine | cytosol | - | k141_1194_10 | -
Argininosuccinate synthase, reversible | L-Aspartate + ATP + L-Citrulline => AMP + N(omega)-(L-Arginino)succinate + Diphosphate + H+ | cytosol | - | k141_350_22 | -
L-Aspartate 2-oxoglutarate aminotransferase | L-Arogenate + Oxaloacetate <=> L-Aspartate + Prephenate + H+ | cytosol | - | k141_889_16 | -
Aminopeptidase | Gly-Gln + H2O <=> L-Glutamine + Glycine | cytosol | - | k141_1194_10 | -
Carbamoyl-phosphate synthase (glutamine-hydrolysing) | 2 ATP + L-Glutamine + H2O + Bicarbonate => 2 ADP + Carbamoyl phosphate + L-Glutamate + 2 H+ + Phosphate | cytosol | - | k141_668_189 and k141_668_190 | -
Aminopeptidase | Gly glu L + H2O <=> L-Glutamate + Glycine | cytosol | - | k141_1194_10 | -
Aminopeptidase | Gly-Met + H2O <=> Glycine + L-Methionine | cytosol | - | k141_1194_10 | -
Gly-Cys aminopeptidase | Gly-Cys + H2O <=> L-Cysteine + Glycine + H+ | cytosol | - | k141_1194_10 | -
Gly-Phe aminopeptidase | Gly-Phe + H2O <=> Glycine + L-Phenylalanine + H+ | cytosol | - | k141_1194_10 | -
Gly-Try aminopeptidase | Gly-Tyr + H2O <=> Glycine + L-Tyrosine + H+ | cytosol | - | k141_1194_10 | -
Aminopeptidase | Gly pro L C7H12N2O3 + H2O => Glycine + H+ + L-Proline | cytosol | - | k141_1194_10 | -
Aminopeptidase | H2O + Lysine-glutamine-glycine tripeptide => L-Glutamate + Glycine + L-Lysine | cytosol | - | k141_1194_10 | -
Aminopeptidase | Glycine-glycine-glutamine tripeptide + H2O => L-Glutamine + 2 Glycine | cytosol | - | k141_1194_10 | -
Aminopeptidase | H2O + Serine-glutamine-glycine tripeptide => L-Glutamate + Glycine + L-Serine | cytosol | - | k141_1194_10 | -
Aspartate-semialdehyde dehydrogenase | 4-Phospho-L-aspartate + Nicotinamide adenine dinucleotide phosphate - reduced + H+ <=> L-Aspartate 4-semialdehyde + Nicotinamide adenine dinucleotide phosphate + Phosphate | cytosol | - | k141_350_80 | -
Carboxyspermidine dehydrogenase | L-Aspartate 4-semialdehyde + H+ + Nicotinamide adenine dinucleotide phosphate - reduced + Putrescine => Carboxyspermidine + H2O + Nicotinamide adenine dinucleotide phosphate | cytosol | 1.5.1.43 | k141_1194_192 | -
Carboxynorspermidine decarboxylase | Carboxyspermidine + H+ => CO2 + Spermidine | cytosol | 4.1.1.96 | k141_573_1 | -
Cystathionine gamma-lyase | O-Acetyl-L-serine + L-Homocysteine => Acetate + L-Cystathionine + H+ | cytosol | - | k141_388_30 | -
3-deoxy-D-arabino-heptulosonate 7-phosphate synthetase | D-Erythrose 4-phosphate + H2O + Phosphoenolpyruvate => 2-Dehydro-3-deoxy-D-arabino-heptonate 7-phosphate + Phosphate | cytosol | - | k141_1162_64 | -
Homocitrate synthase | Acetyl-CoA + 2-Oxoglutarate + H2O + 2 H+ => Coenzyme A + 2 Hydroxybutane 1 2 4 tricarboxylate C7H7O7 | cytosol | - | k141_388_209 | -
3-isopropylmalate dehydrogenase | 3-Carboxy-2-hydroxy-4-methylpentanoate + Nicotinamide adenine dinucleotide => (2S)-2-isopropyl-3-oxosuccinate + H+ + Nicotinamide adenine dinucleotide - reduced | cytosol | - | k141_388_204 | -
(2S)-2-isopropyl-3-oxosuccinate decarboxylation (spontaneous) | (2S)-2-isopropyl-3-oxosuccinate + H+ => 4-Methyl-2-oxopentanoate + CO2 | cytosol | - | - | -
LL-diaminopimelate aminotransferase | LL-2,6-Diaminoheptanedioate + 2-Oxoglutarate => L-Glutamate + H2O + H+ + 2,3,4,5-Tetrahydrodipicolinate | cytosol | 2.6.1.83 | k141_668_222 | -
L-Histidinol NAD oxidoreductase | L-Histidinol + Nicotinamide adenine dinucleotide => H+ + L-Histidinal + Nicotinamide adenine dinucleotide - reduced | cytosol | - | k141_1194_165 | -
L-Histidinal NAD oxidoreductase | H2O + L-Histidinal + Nicotinamide adenine dinucleotide => 2 H+ + L-Histidine + Nicotinamide adenine dinucleotide - reduced | cytosol | - | k141_1194_165 | -
Phosphoribosyl-ATP pyrophosphatase | H2O + 1-(5-Phosphoribosyl)-ATP => Diphosphate + 1-(5-Phosphoribosyl)-AMP + H+ | cytosol | - | k141_712_129 | -
2 oxobutanoyl coa phosphotransacetylation | 2-Methylbutanoyl-CoA + Phosphate => 2 methylbutanoyl p + Coenzyme A | cytosol | - | k141_350_62 | -
2 methylbutanoyl p acyl kinase | 2 methylbutanoyl p + ADP => 2 methyl butanoic acid + ATP | cytosol | - | k141_350_61 | -
Isovaleryl coa phosphotransacetylation | Isovaleryl-CoA + Phosphate => Coenzyme A + Isovaleryl phosphate | cytosol | - | k141_350_62 | -
Isovaleryl p acyl kinase | ADP + Isovaleryl phosphate => 3 methylbutanoic acid + ATP | cytosol | - | k141_350_61 | -
Isobutyryl phosphotransacetylase | Isobutyryl-CoA + Phosphate => Coenzyme A + Isobutyryl phosphate | cytosol | - | k141_350_62 | -
Isobutyryl p acyl kinase | ADP + Isobutyryl phosphate => 2 methylpropanoic acid + ATP | cytosol | - | k141_350_61 | -
2 methylpropanoic acid transport H symport | 2 methylpropanoic acid [cytosol] + H+ [cytosol] <=> 2 methylpropanoic acid [extracellular space] + H+ [extracellular space] | several | - | - | -
Shikimate kinase | ATP + Shikimate => ADP + Shikimate 5-phosphate + H+ | cytosol | - | k141_676_67 | -
Phosphoserine:homoserine phosphotransferase | L-Homoserine + O-Phospho-L-serine => O-Phospho-L-homoserine + L-Serine | cytosol | - | - | -

Genes: k141_894_71, k141_350_61, k141_894_68, k141_1085_74, k141_772_49, k141_1194_10, k141_350_22, k141_350_80, k141_70_12, k141_668_189, k141_668_190, k141_573_1, k141_1194_192, k141_388_30, k141_1162_64, k141_388_209, k141_388_204, k141_889_16, k141_668_222, k141_1194_165, k141_712_129, k141_350_62, k141_676_67